Cardiolipin Biosynthesis CL(i-16:0/17:0/i-17:0/i-22:0) (SMP0693385)

Organism: Rattus norvegicus
Category: Metabolite Pathway / Metabolic
Propagated by homology from SMP0237953

Summary:
Cardiolipin (CL) is an important component of the inner mitochondrial membrane where it constitutes about 20% of the total lipid composition. It is essential for the optimal function of numerous enzymes that are involved in mitochondrial energy metabolism (Wikipedia). Cardiolipin biosynthesis occurs mainly in the mitochondria, but there also exists an alternative synthesis route for CDP-diacylglycerol that takes place in the endoplasmic reticulum. This second route may supplement this pathway. All membrane-localized enzymes are coloured dark green in the image. First, dihydroxyacetone phosphate (or glycerone phosphate) from glycolysis is used by the cytosolic enzyme glycerol-3-phosphate dehydrogenase [NAD(+)] to synthesize sn-glycerol 3-phosphate. Second, the mitochondrial outer membrane enzyme glycerol-3-phosphate acyltransferase esterifies an acyl-group to the sn-1 position of sn-glycerol 3-phosphate to form 1-acyl-sn-glycerol 3-phosphate (lysophosphatidic acid or LPA). Third, the enzyme 1-acyl-sn-glycerol-3-phosphate acyltransferase converts LPA into phosphatidic acid (PA or 1,2-diacyl-sn-glycerol 3-phosphate) by esterifying an acyl-group to the sn-2 position of the glycerol backbone. PA is then transferred to the inner mitochondrial membrane to continue cardiolipin synthesis. Fourth, magnesium-dependent phosphatidate cytidylyltransferase catalyzes the conversion of PA into CDP-diacylglycerol. Fifth, CDP-diacylglycerol--glycerol-3-phosphate 3-phosphatidyltransferase synthesizes phosphatidylglycerophosphate (PGP). Sixth, phosphatidylglycerophosphatase and protein-tyrosine phosphatase dephosphorylates PGP to form phosphatidylglycerol (PG). Last, cardiolipin synthase catalyzes the synthesis of cardiolipin by transferring a phosphatidyl group from a second CDP-diacylglycerol to PG. It requires a divalent metal cation cofactor.

References:
PMID 15057822, PMID 22673903, PMID 15489334, PMID 15632090